Reactions with no subsystem in an organism or community that the file does not name (part 40 of 115)
Subsystem of modelKMX_Insulin (edkerk/pcSecYeastSpecies), a genome-scale metabolic model of an organism or community that the file does not name. It holds 17127 reactions and 738 genes.

7564. KLMA_70295_M8_GNG_G4 Mature (KLMA_70295_Mature)
   KLMA 70295 M8 GNG G4[Golgi] -> KLMA 70295 M8 GNG G4 mature[Golgi]  (Golgi)

7565. KLMA_70301_ERAD2B
   KLMA_70301_misf -> KLMA_70301_misf_G1  (endoplasmic reticulum)

7566. KLMA_70301_ER no real function3 (KLMA_70301_ERAD3B)
   KLMA_70301_misf_G1 -> KLMA_70301_misf_G2  (endoplasmic reticulum)

7567. KLMA_70301_ER no real function4 (KLMA_70301_ERAD4B)
   KLMA_70301_misf_G2 -> KLMA_70301_misf_G3  (endoplasmic reticulum)

7568. KLMA 70301 GPImisfoldII (KLMA_70301_ERAD5B)
   KLMA_70301_misf_G3 -> KLMA_70301_misf_G4  (endoplasmic reticulum)

7569. KLMA_70301_Survaliancecplx formation of misfoled protein_Yos9p_Hrd3p_Hrd1p_Usa1p_Der1p (KLMA_70301_ERADL_sec_Cue1p_Ubc6p_Ubc7p_Yos9p_Hrd1p_Hrd3p_Der1p_Usa1p_complex)
   KLMA_70301_misf_G4 -> KLMA_70301_misf_G5  (endoplasmic reticulum)

7570. KLMA 70301 ERAD sec Dsk2p Rad23p Uba1p complex (KLMA_70301_ERAD7C_sec_Dsk2p_Rad23p_Uba1p_complex)
   KLMA 70301 misf G6 -> KLMA 70301 misfolding  (cytoplasm)

7571. KLMA_70301_degradation_misfolding_c
   KLMA 70301 misfolding -> KLMA 70301 subunit  (cytoplasm)

7572. r_KLMA_70301_subunit_degradation
   466 ATP + 466 H2O + KLMA 70301 subunit -> 466 H+ + 466 ADP + 466 phosphate + 24 L-glycine + 31 L-serine + 20 L-glutamate + 20 L-glutamine + 10 L-aspartate + 25 L-alanine + 15 L-asparagine + 16 L-arginine + 21 L-threonine + 4 L-tryptophan + 5 L-methionine + 46 L-leucine + 28 L-valine + 17 L-isoleucine + 33 L-lysine + 10 L-proline + 2 L-histidine + 19 L-phenylalanine + 14 L-tyrosine  (cytoplasm)

7573. KLMA_70301_cycle_accumulation
   KLMA_70301_misf -> KLMA_70301_misf2  (endoplasmic reticulum)

7574. KLMA_70301 Mature (KLMA_70301_Mature)
   KLMA_70301[Golgi] -> KLMA 70301 mature[Golgi]  (Golgi)

7575. KLMA_70307 folding into mm (KLMA_70307_folding_mm)
   KLMA_70307_peptide -> KLMA_70307_folding  (mitochondrial membrane)

7576. KLMA_70307 Misfolding (KLMA_70307_misfold_mm)
   KLMA_70307_folding -> KLMA_70307_misfolding  (mitochondrial membrane)

7577. KLMA_70307 Misfolding (KLMA_70307_degradation_misfolding_mm)
   KLMA_70307_misfolding -> KLMA_70307_subunit  (mitochondrial membrane)

7578. KLMA 70313 OG M1 M9 ERAD2B (KLMA_70313_ERAD2B)
   KLMA_70313_OG_M1_M9_misf -> KLMA_70313_OG_M1_M9_misf_G1  (endoplasmic reticulum)

7579. KLMA 70313 OG M1 M9 GPImisfoldII (KLMA_70313_ERAD5B)
   KLMA_70313_OG_M1_M9_misf_G3 -> KLMA_70313_OG_M1_M9_misf_G4  (endoplasmic reticulum)

7580. KLMA_70313_OG_M1_M9_Survaliancecplx formation of misfoled protein_Yos9p_Hrd3p_Hrd1p_Usa1p_Der1p (KLMA_70313_ERADL_sec_Cue1p_Ubc6p_Ubc7p_Yos9p_Hrd1p_Hrd3p_Der1p_Usa1p_complex)
   KLMA_70313_OG_M1_M9_misf_G4 -> KLMA_70313_OG_M1_M9_misf_G5  (endoplasmic reticulum)

7581. KLMA_70313_degradation_misfolding_c
   KLMA 70313 misfolding -> KLMA 70313 subunit  (cytoplasm)

7582. r_KLMA_70313_subunit_degradation
   670 ATP + 670 H2O + KLMA 70313 subunit -> 670 H+ + 670 ADP + 670 phosphate + 40 L-glycine + 36 L-serine + 25 L-glutamate + 14 L-glutamine + 31 L-aspartate + 31 L-alanine + 31 L-asparagine + 23 L-arginine + 26 L-threonine + 4 L-cysteine + 3 L-tryptophan + 12 L-methionine + 53 L-leucine + 38 L-valine + 30 L-isoleucine + 43 L-lysine + 25 L-proline + 12 L-histidine + 22 L-phenylalanine + 18 L-tyrosine  (cytoplasm)

7583. KLMA 70313 OG M1 M9 cycle accumulation (KLMA_70313_cycle_accumulation)
   KLMA_70313_OG_M1_M9_misf -> KLMA_70313_OG_M1_M9_misf2  (endoplasmic reticulum)

7584. KLMA 70313 OG M1 M8 GLNG Golgi N linked glycosylation I sec Och1p complex (KLMA_70313_GLNG_Golgi_N_linked_glycosylation_I_sec_Och1p_complex)
   3 GDP-alpha-D-mannose[Golgi] + KLMA 70313 OG M1 M8[Golgi] -> 3 GDP[Golgi] + KLMA 70313 OG M1 M8 GNG G1[Golgi]  (Golgi)

7585. KLMA 70313 OG M1 M8 GLNG Golgi N linked glycosylation II sec MPOLI complex (KLMA_70313_GLNG_Golgi_N_linked_glycosylation_II_sec_MPOLI_complex)
   3 GDP-alpha-D-mannose[Golgi] + KLMA 70313 OG M1 M8 GNG G1[Golgi] -> 3 GDP[Golgi] + KLMA 70313 OG M1 M8 GNG G2[Golgi]  (Golgi)

7586. KLMA 70313 OG M1 M8 GLNG Golgi N linked glycosylation III sec MPoLII complex (KLMA_70313_GLNG_Golgi_N_linked_glycosylation_III_sec_MPoLII_complex)
   23.4 GDP-alpha-D-mannose[Golgi] + KLMA 70313 OG M1 M8 GNG G2[Golgi] -> 23.4 GDP[Golgi] + KLMA 70313 OG M1 M8 GNG G3[Golgi]  (Golgi)

7587. KLMA 70313 OG M1 M8 GLNG Golgi N linked glycosylation II sec Mnn1p Mnn2p Mnn5p complex (KLMA_70313_GLNG_Golgi_N_linked_glycosylation_II_sec_Mnn1p_Mnn2p_Mnn5p_complex)
   3 GDP-alpha-D-mannose[Golgi] + KLMA 70313 OG M1 M8 GNG G3[Golgi] -> 3 GDP[Golgi] + KLMA 70313 OG M1 M8 GNG G4[Golgi]  (Golgi)

7588. KLMA 70313 OG M1 M8 GNG G4 GLOG Golgi O linked manosylation I sec Kre2p ktr1p ktr3p complex (KLMA_70313_GLOG_Golgi_O_linked_manosylation_I_sec_Kre2p_ktr1p_ktr3p_complex)
   6 GDP-alpha-D-mannose[Golgi] + KLMA 70313 OG M1 M8 GNG G4[Golgi] -> 6 GDP[Golgi] + KLMA 70313 OG M1 M8 GNG G4 GOG G1[Golgi]  (Golgi)

7589. KLMA 70313 OG M1 M8 GNG G4 GLOG Golgi O linked manosylation II sec Mnn1p complex (KLMA_70313_GLOG_Golgi_O_linked_manosylation_II_sec_Mnn1p_complex)
   4 GDP-alpha-D-mannose[Golgi] + KLMA 70313 OG M1 M8 GNG G4 GOG G1[Golgi] -> 4 GDP[Golgi] + KLMA 70313 OG M1 M8 GNG G4 GOG G2[Golgi]  (Golgi)

7590. KLMA_70313_OG_M1_M8_GNG_G4_GOG_G2 Mature (KLMA_70313_Mature)
   KLMA 70313 OG M1 M8 GNG G4 GOG G2[Golgi] -> KLMA 70313 OG M1 M8 GNG G4 GOG G2 mature[Golgi]  (Golgi)

7591. KLMA_70339 folding into m (KLMA_70339_folding_m)
   KLMA 70339 peptide -> KLMA 70339 folding  (mitochondrion)

7592. KLMA_70339 Misfolding (KLMA_70339_misfold_m)
   KLMA 70339 folding -> KLMA 70339 misfolding  (mitochondrion)

7593. KLMA_70339 Misfolding (KLMA_70339_degradation_misfolding_m)
   KLMA 70339 misfolding -> KLMA 70339 subunit  (mitochondrion)

7594. KLMA_70354_ERAD2B
   KLMA_70354_misf -> KLMA_70354_misf_G1  (endoplasmic reticulum)

7595. KLMA_70354_ER no real function3 (KLMA_70354_ERAD3B)
   KLMA_70354_misf_G1 -> KLMA_70354_misf_G2  (endoplasmic reticulum)

7596. KLMA_70354_ER no real function4 (KLMA_70354_ERAD4B)
   KLMA_70354_misf_G2 -> KLMA_70354_misf_G3  (endoplasmic reticulum)

7597. KLMA 70354 GPImisfoldII (KLMA_70354_ERAD5B)
   KLMA_70354_misf_G3 -> KLMA_70354_misf_G4  (endoplasmic reticulum)

7598. KLMA_70354_Survaliancecplx formation of misfoled protein_Yos9p_Hrd3p_Hrd1p_Usa1p_Der1p (KLMA_70354_ERADL_sec_Cue1p_Ubc6p_Ubc7p_Yos9p_Hrd1p_Hrd3p_Der1p_Usa1p_complex)
   KLMA_70354_misf_G4 -> KLMA_70354_misf_G5  (endoplasmic reticulum)

7599. KLMA 70354 ERAD sec Dsk2p Rad23p Uba1p complex (KLMA_70354_ERAD7C_sec_Dsk2p_Rad23p_Uba1p_complex)
   KLMA 70354 misf G6 -> KLMA 70354 misfolding  (cytoplasm)

7600. KLMA_70354_degradation_misfolding_c
   KLMA 70354 misfolding -> KLMA 70354 subunit  (cytoplasm)

7601. r_KLMA_70354_subunit_degradation
   396 ATP + 396 H2O + KLMA 70354 subunit -> 396 H+ + 396 ADP + 396 phosphate + 33 L-glycine + 20 L-serine + 8 L-glutamate + 10 L-glutamine + 14 L-aspartate + 36 L-alanine + 11 L-asparagine + 16 L-arginine + 13 L-threonine + 2 L-cysteine + 3 L-tryptophan + 12 L-methionine + 27 L-leucine + 19 L-valine + 15 L-isoleucine + 26 L-lysine + 5 L-proline + 23 L-phenylalanine + 13 L-tyrosine  (cytoplasm)

7602. KLMA_70354_cycle_accumulation
   KLMA_70354_misf -> KLMA_70354_misf2  (endoplasmic reticulum)

7603. KLMA_70354 Mature (KLMA_70354_Mature)
   KLMA_70354[Golgi] -> KLMA 70354 mature[Golgi]  (Golgi)

7604. KLMA_70359 folding into m (KLMA_70359_folding_m)
   KLMA 70359 peptide -> KLMA 70359 folding  (mitochondrion)

7605. KLMA_70359 Misfolding (KLMA_70359_misfold_m)
   KLMA 70359 folding -> KLMA 70359 misfolding  (mitochondrion)

7606. KLMA_70359 Misfolding (KLMA_70359_degradation_misfolding_m)
   KLMA 70359 misfolding -> KLMA 70359 subunit  (mitochondrion)

7607. KLMA 70377 M9 ERAD2B (KLMA_70377_ERAD2B)
   KLMA_70377_M9_misf -> KLMA_70377_M9_misf_G1  (endoplasmic reticulum)

7608. KLMA 70377 M9 GPImisfoldII (KLMA_70377_ERAD5B)
   KLMA_70377_M9_misf_G3 -> KLMA_70377_M9_misf_G4  (endoplasmic reticulum)

7609. KLMA 70377 M9 sec Cue1p Ubc6p Ubc7p Hrd1p Hrd3p Der1p complex (KLMA_70377_ERADM_sec_Cue1p_Ubc6p_Ubc7p_Hrd1p_Hrd3p_Der1p_complex)
   KLMA_70377_M9_misf_G4 -> KLMA_70377_M9_misf_G5  (endoplasmic reticulum)

7610. KLMA 70377 M9 ERADM2 sec Cue1p Ubc6p Ubc7p Doa10p complex (KLMA_70377_ERADM2_sec_Cue1p_Ubc6p_Ubc7p_Doa10p_complex)
   KLMA_70377_M9_misf_G4 -> KLMA_70377_M9_misf_G5  (endoplasmic reticulum)

7611. KLMA_70377_degradation_misfolding_c
   KLMA 70377 misfolding -> KLMA 70377 subunit  (cytoplasm)

7612. r_KLMA_70377_subunit_degradation
   682 ATP + 682 H2O + KLMA 70377 subunit -> 682 H+ + 682 ADP + 682 phosphate + 39 L-glycine + 42 L-serine + 32 L-glutamate + 20 L-glutamine + 39 L-aspartate + 46 L-alanine + 19 L-asparagine + 20 L-arginine + 34 L-threonine + 3 L-cysteine + 4 L-tryptophan + 15 L-methionine + 47 L-leucine + 31 L-valine + 35 L-isoleucine + 30 L-lysine + 16 L-proline + 16 L-histidine + 20 L-phenylalanine + 18 L-tyrosine  (cytoplasm)

7613. KLMA 70377 M9 cycle accumulation (KLMA_70377_cycle_accumulation)
   KLMA_70377_M9_misf -> KLMA_70377_M9_misf2  (endoplasmic reticulum)

7614. KLMA 70377 M8 GLNG Golgi N linked glycosylation I sec Och1p complex (KLMA_70377_GLNG_Golgi_N_linked_glycosylation_I_sec_Och1p_complex)
   3 GDP-alpha-D-mannose[Golgi] + KLMA 70377 M8[Golgi] -> 3 GDP[Golgi] + KLMA 70377 M8 GNG G1[Golgi]  (Golgi)

7615. KLMA 70377 M8 GLNG Golgi N linked glycosylation II sec MPOLI complex (KLMA_70377_GLNG_Golgi_N_linked_glycosylation_II_sec_MPOLI_complex)
   3 GDP-alpha-D-mannose[Golgi] + KLMA 70377 M8 GNG G1[Golgi] -> 3 GDP[Golgi] + KLMA 70377 M8 GNG G2[Golgi]  (Golgi)

7616. KLMA 70377 M8 GLNG Golgi N linked glycosylation III sec MPoLII complex (KLMA_70377_GLNG_Golgi_N_linked_glycosylation_III_sec_MPoLII_complex)
   23.4 GDP-alpha-D-mannose[Golgi] + KLMA 70377 M8 GNG G2[Golgi] -> 23.4 GDP[Golgi] + KLMA 70377 M8 GNG G3[Golgi]  (Golgi)

7617. KLMA 70377 M8 GLNG Golgi N linked glycosylation II sec Mnn1p Mnn2p Mnn5p complex (KLMA_70377_GLNG_Golgi_N_linked_glycosylation_II_sec_Mnn1p_Mnn2p_Mnn5p_complex)
   3 GDP-alpha-D-mannose[Golgi] + KLMA 70377 M8 GNG G3[Golgi] -> 3 GDP[Golgi] + KLMA 70377 M8 GNG G4[Golgi]  (Golgi)

7618. KLMA_70377_M8_GNG_G4 Mature (KLMA_70377_Mature)
   KLMA 70377 M8 GNG G4[Golgi] -> KLMA 70377 M8 GNG G4 mature[Golgi]  (Golgi)

7619. KLMA_70377_M8_GNG_G4_mature_GLER3_final demand (KLMA_70377_GLER3_Final_demand)
   KLMA_70377_mature -> KLMA_70377_folding  (endoplasmic reticulum)

7620. KLMA_70381_ERAD2B
   KLMA_70381_misf -> KLMA_70381_misf_G1  (endoplasmic reticulum)

7621. KLMA_70381_ER no real function3 (KLMA_70381_ERAD3B)
   KLMA_70381_misf_G1 -> KLMA_70381_misf_G2  (endoplasmic reticulum)

7622. KLMA_70381_ER no real function4 (KLMA_70381_ERAD4B)
   KLMA_70381_misf_G2 -> KLMA_70381_misf_G3  (endoplasmic reticulum)

7623. KLMA 70381 GPImisfoldII (KLMA_70381_ERAD5B)
   KLMA_70381_misf_G3 -> KLMA_70381_misf_G4  (endoplasmic reticulum)

7624. KLMA_70381_Survaliancecplx formation of misfoled protein_Yos9p_Hrd3p_Hrd1p_Usa1p_Der1p (KLMA_70381_ERADL_sec_Cue1p_Ubc6p_Ubc7p_Yos9p_Hrd1p_Hrd3p_Der1p_Usa1p_complex)
   KLMA_70381_misf_G4 -> KLMA_70381_misf_G5  (endoplasmic reticulum)

7625. KLMA 70381 ERAD sec Dsk2p Rad23p Uba1p complex (KLMA_70381_ERAD7C_sec_Dsk2p_Rad23p_Uba1p_complex)
   KLMA 70381 misf G6 -> KLMA 70381 misfolding  (cytoplasm)

7626. KLMA_70381_degradation_misfolding_c
   KLMA 70381 misfolding -> KLMA 70381 subunit  (cytoplasm)

7627. r_KLMA_70381_subunit_degradation
   822 ATP + 822 H2O + KLMA 70381 subunit -> 822 H+ + 822 ADP + 822 phosphate + 41 L-glycine + 46 L-serine + 34 L-glutamate + 21 L-glutamine + 24 L-aspartate + 49 L-alanine + 33 L-asparagine + 19 L-arginine + 34 L-threonine + 11 L-cysteine + 11 L-tryptophan + 18 L-methionine + 54 L-leucine + 44 L-valine + 45 L-isoleucine + 34 L-lysine + 28 L-proline + 13 L-histidine + 46 L-phenylalanine + 29 L-tyrosine  (cytoplasm)

7628. KLMA_70381_cycle_accumulation
   KLMA_70381_misf -> KLMA_70381_misf2  (endoplasmic reticulum)

7629. KLMA_70381 Mature (KLMA_70381_Mature)
   KLMA_70381[Golgi] -> KLMA 70381 mature[Golgi]  (Golgi)

7630. KLMA_70382_ERAD2B
   KLMA_70382_misf -> KLMA_70382_misf_G1  (endoplasmic reticulum)

7631. KLMA_70382_ER no real function3 (KLMA_70382_ERAD3B)
   KLMA_70382_misf_G1 -> KLMA_70382_misf_G2  (endoplasmic reticulum)

7632. KLMA_70382_ER no real function4 (KLMA_70382_ERAD4B)
   KLMA_70382_misf_G2 -> KLMA_70382_misf_G3  (endoplasmic reticulum)

7633. KLMA 70382 GPImisfoldII (KLMA_70382_ERAD5B)
   KLMA_70382_misf_G3 -> KLMA_70382_misf_G4  (endoplasmic reticulum)

7634. KLMA_70382_Survaliancecplx formation of misfoled protein_Yos9p_Hrd3p_Hrd1p_Usa1p_Der1p (KLMA_70382_ERADL_sec_Cue1p_Ubc6p_Ubc7p_Yos9p_Hrd1p_Hrd3p_Der1p_Usa1p_complex)
   KLMA_70382_misf_G4 -> KLMA_70382_misf_G5  (endoplasmic reticulum)

7635. KLMA 70382 ERAD sec Dsk2p Rad23p Uba1p complex (KLMA_70382_ERAD7C_sec_Dsk2p_Rad23p_Uba1p_complex)
   KLMA 70382 misf G6 -> KLMA 70382 misfolding  (cytoplasm)

7636. KLMA_70382_degradation_misfolding_c
   KLMA 70382 misfolding -> KLMA 70382 subunit  (cytoplasm)

7637. r_KLMA_70382_subunit_degradation
   819 ATP + 819 H2O + KLMA 70382 subunit -> 819 H+ + 819 ADP + 819 phosphate + 37 L-glycine + 48 L-serine + 33 L-glutamate + 21 L-glutamine + 22 L-aspartate + 54 L-alanine + 33 L-asparagine + 16 L-arginine + 31 L-threonine + 11 L-cysteine + 11 L-tryptophan + 17 L-methionine + 53 L-leucine + 43 L-valine + 50 L-isoleucine + 34 L-lysine + 28 L-proline + 13 L-histidine + 45 L-phenylalanine + 31 L-tyrosine  (cytoplasm)

7638. KLMA_70382_cycle_accumulation
   KLMA_70382_misf -> KLMA_70382_misf2  (endoplasmic reticulum)

7639. KLMA_70382 Mature (KLMA_70382_Mature)
   KLMA_70382[Golgi] -> KLMA 70382 mature[Golgi]  (Golgi)

7640. KLMA_70383_ERAD2B
   KLMA_70383_misf -> KLMA_70383_misf_G1  (endoplasmic reticulum)

7641. KLMA_70383_ER no real function3 (KLMA_70383_ERAD3B)
   KLMA_70383_misf_G1 -> KLMA_70383_misf_G2  (endoplasmic reticulum)

7642. KLMA_70383_ER no real function4 (KLMA_70383_ERAD4B)
   KLMA_70383_misf_G2 -> KLMA_70383_misf_G3  (endoplasmic reticulum)

7643. KLMA 70383 GPImisfoldII (KLMA_70383_ERAD5B)
   KLMA_70383_misf_G3 -> KLMA_70383_misf_G4  (endoplasmic reticulum)

7644. KLMA_70383_Survaliancecplx formation of misfoled protein_Yos9p_Hrd3p_Hrd1p_Usa1p_Der1p (KLMA_70383_ERADL_sec_Cue1p_Ubc6p_Ubc7p_Yos9p_Hrd1p_Hrd3p_Der1p_Usa1p_complex)
   KLMA_70383_misf_G4 -> KLMA_70383_misf_G5  (endoplasmic reticulum)

7645. KLMA 70383 ERAD sec Dsk2p Rad23p Uba1p complex (KLMA_70383_ERAD7C_sec_Dsk2p_Rad23p_Uba1p_complex)
   KLMA 70383 misf G6 -> KLMA 70383 misfolding  (cytoplasm)

7646. KLMA_70383_degradation_misfolding_c
   KLMA 70383 misfolding -> KLMA 70383 subunit  (cytoplasm)

7647. r_KLMA_70383_subunit_degradation
   822 ATP + 822 H2O + KLMA 70383 subunit -> 822 H+ + 822 ADP + 822 phosphate + 38 L-glycine + 51 L-serine + 33 L-glutamate + 18 L-glutamine + 24 L-aspartate + 50 L-alanine + 31 L-asparagine + 18 L-arginine + 35 L-threonine + 11 L-cysteine + 11 L-tryptophan + 17 L-methionine + 47 L-leucine + 46 L-valine + 51 L-isoleucine + 33 L-lysine + 28 L-proline + 15 L-histidine + 46 L-phenylalanine + 31 L-tyrosine  (cytoplasm)

7648. KLMA_70383_cycle_accumulation
   KLMA_70383_misf -> KLMA_70383_misf2  (endoplasmic reticulum)

7649. KLMA_70383 Mature (KLMA_70383_Mature)
   KLMA_70383[Golgi] -> KLMA 70383 mature[Golgi]  (Golgi)

7650. KLMA_70384_ERAD2B
   KLMA_70384_misf -> KLMA_70384_misf_G1  (endoplasmic reticulum)

7651. KLMA_70384_ER no real function3 (KLMA_70384_ERAD3B)
   KLMA_70384_misf_G1 -> KLMA_70384_misf_G2  (endoplasmic reticulum)

7652. KLMA_70384_ER no real function4 (KLMA_70384_ERAD4B)
   KLMA_70384_misf_G2 -> KLMA_70384_misf_G3  (endoplasmic reticulum)

7653. KLMA 70384 GPImisfoldII (KLMA_70384_ERAD5B)
   KLMA_70384_misf_G3 -> KLMA_70384_misf_G4  (endoplasmic reticulum)

7654. KLMA_70384_Survaliancecplx formation of misfoled protein_Yos9p_Hrd3p_Hrd1p_Usa1p_Der1p (KLMA_70384_ERADL_sec_Cue1p_Ubc6p_Ubc7p_Yos9p_Hrd1p_Hrd3p_Der1p_Usa1p_complex)
   KLMA_70384_misf_G4 -> KLMA_70384_misf_G5  (endoplasmic reticulum)

7655. KLMA 70384 ERAD sec Dsk2p Rad23p Uba1p complex (KLMA_70384_ERAD7C_sec_Dsk2p_Rad23p_Uba1p_complex)
   KLMA 70384 misf G6 -> KLMA 70384 misfolding  (cytoplasm)

7656. KLMA_70384_degradation_misfolding_c
   KLMA 70384 misfolding -> KLMA 70384 subunit  (cytoplasm)

7657. r_KLMA_70384_subunit_degradation
   751 ATP + 751 H2O + KLMA 70384 subunit -> 751 H+ + 751 ADP + 751 phosphate + 50 L-glycine + 61 L-serine + 18 L-glutamate + 16 L-glutamine + 27 L-aspartate + 48 L-alanine + 19 L-asparagine + 15 L-arginine + 30 L-threonine + 9 L-cysteine + 17 L-tryptophan + 21 L-methionine + 52 L-leucine + 48 L-valine + 51 L-isoleucine + 20 L-lysine + 21 L-proline + 5 L-histidine + 35 L-phenylalanine + 16 L-tyrosine  (cytoplasm)

7658. KLMA_70384_cycle_accumulation
   KLMA_70384_misf -> KLMA_70384_misf2  (endoplasmic reticulum)

7659. KLMA_70384 Mature (KLMA_70384_Mature)
   KLMA_70384[Golgi] -> KLMA 70384 mature[Golgi]  (Golgi)

7660. KLMA_70424 folding into vm (KLMA_70424_folding_vm)
   KLMA_70424_peptide -> KLMA_70424_folding  (vacuolar membrane)

7661. KLMA_70424 Misfolding (KLMA_70424_misfold_vm)
   KLMA_70424_folding -> KLMA_70424_misfolding  (vacuolar membrane)

7662. KLMA_70424 Misfolding (KLMA_70424_degradation_misfolding_vm)
   KLMA_70424_misfolding -> KLMA_70424_subunit  (vacuolar membrane)

7663. KLMA_70426 folding into p (KLMA_70426_folding_p)
   KLMA 70426 peptide -> KLMA 70426 folding  (peroxisome)

7664. KLMA_70426 Misfolding (KLMA_70426_misfold_p)
   KLMA 70426 folding -> KLMA 70426 misfolding  (peroxisome)

7665. KLMA_70426 Misfolding (KLMA_70426_degradation_misfolding_p)
   KLMA 70426 misfolding -> KLMA 70426 subunit  (peroxisome)

7666. KLMA 70427 M9 ERAD2B (KLMA_70427_ERAD2B)
   KLMA_70427_M9_misf -> KLMA_70427_M9_misf_G1  (endoplasmic reticulum)

7667. KLMA 70427 M9 GPImisfoldII (KLMA_70427_ERAD5B)
   KLMA_70427_M9_misf_G3 -> KLMA_70427_M9_misf_G4  (endoplasmic reticulum)

7668. KLMA_70427_M9_Survaliancecplx formation of misfoled protein_Yos9p_Hrd3p_Hrd1p_Usa1p_Der1p (KLMA_70427_ERADL_sec_Cue1p_Ubc6p_Ubc7p_Yos9p_Hrd1p_Hrd3p_Der1p_Usa1p_complex)
   KLMA_70427_M9_misf_G4 -> KLMA_70427_M9_misf_G5  (endoplasmic reticulum)

7669. KLMA_70427_degradation_misfolding_c
   KLMA 70427 misfolding -> KLMA 70427 subunit  (cytoplasm)

7670. r_KLMA_70427_subunit_degradation
   473 ATP + 473 H2O + KLMA 70427 subunit -> 473 H+ + 473 ADP + 473 phosphate + 20 L-glycine + 25 L-serine + 29 L-glutamate + 13 L-glutamine + 24 L-aspartate + 11 L-alanine + 20 L-asparagine + 18 L-arginine + 19 L-threonine + 7 L-cysteine + 7 L-tryptophan + 10 L-methionine + 26 L-leucine + 18 L-valine + 18 L-isoleucine + 14 L-lysine + 23 L-proline + 15 L-histidine + 25 L-phenylalanine + 23 L-tyrosine  (cytoplasm)

7671. KLMA 70427 M9 cycle accumulation (KLMA_70427_cycle_accumulation)
   KLMA_70427_M9_misf -> KLMA_70427_M9_misf2  (endoplasmic reticulum)

7672. KLMA 70427 M8 GLNG Golgi N linked glycosylation I sec Och1p complex (KLMA_70427_GLNG_Golgi_N_linked_glycosylation_I_sec_Och1p_complex)
   3 GDP-alpha-D-mannose[Golgi] + KLMA 70427 M8[Golgi] -> 3 GDP[Golgi] + KLMA 70427 M8 GNG G1[Golgi]  (Golgi)

7673. KLMA 70427 M8 GLNG Golgi N linked glycosylation II sec MPOLI complex (KLMA_70427_GLNG_Golgi_N_linked_glycosylation_II_sec_MPOLI_complex)
   3 GDP-alpha-D-mannose[Golgi] + KLMA 70427 M8 GNG G1[Golgi] -> 3 GDP[Golgi] + KLMA 70427 M8 GNG G2[Golgi]  (Golgi)

7674. KLMA 70427 M8 GLNG Golgi N linked glycosylation III sec MPoLII complex (KLMA_70427_GLNG_Golgi_N_linked_glycosylation_III_sec_MPoLII_complex)
   23.4 GDP-alpha-D-mannose[Golgi] + KLMA 70427 M8 GNG G2[Golgi] -> 23.4 GDP[Golgi] + KLMA 70427 M8 GNG G3[Golgi]  (Golgi)

7675. KLMA 70427 M8 GLNG Golgi N linked glycosylation II sec Mnn1p Mnn2p Mnn5p complex (KLMA_70427_GLNG_Golgi_N_linked_glycosylation_II_sec_Mnn1p_Mnn2p_Mnn5p_complex)
   3 GDP-alpha-D-mannose[Golgi] + KLMA 70427 M8 GNG G3[Golgi] -> 3 GDP[Golgi] + KLMA 70427 M8 GNG G4[Golgi]  (Golgi)

7676. KLMA_70427_M8_GNG_G4 Mature (KLMA_70427_Mature)
   KLMA 70427 M8 GNG G4[Golgi] -> KLMA 70427 M8 GNG G4 mature[Golgi]  (Golgi)

7677. KLMA 70427 M8 GNG G4 mature transportFromGolgiToOthercompartment (KLMA_70427_transportFromGolgiToOthercompartment)
   KLMA 70427 M8 GNG G4 mature[Golgi] -> KLMA 70427 folding[Golgi]  (Golgi)

7678. KLMA_70429 folding into m (KLMA_70429_folding_m)
   KLMA 70429 peptide -> KLMA 70429 folding  (mitochondrion)

7679. KLMA_70429 Misfolding (KLMA_70429_misfold_m)
   KLMA 70429 folding -> KLMA 70429 misfolding  (mitochondrion)

7680. KLMA_70429 Misfolding (KLMA_70429_degradation_misfolding_m)
   KLMA 70429 misfolding -> KLMA 70429 subunit  (mitochondrion)

7681. KLMA_70436_ERAD2B
   KLMA_70436_misf -> KLMA_70436_misf_G1  (endoplasmic reticulum)

7682. KLMA_70436_ER no real function3 (KLMA_70436_ERAD3B)
   KLMA_70436_misf_G1 -> KLMA_70436_misf_G2  (endoplasmic reticulum)

7683. KLMA_70436_ER no real function4 (KLMA_70436_ERAD4B)
   KLMA_70436_misf_G2 -> KLMA_70436_misf_G3  (endoplasmic reticulum)

7684. KLMA 70436 GPImisfoldII (KLMA_70436_ERAD5B)
   KLMA_70436_misf_G3 -> KLMA_70436_misf_G4  (endoplasmic reticulum)

7685. KLMA_70436_Survaliancecplx formation of misfoled protein_Yos9p_Hrd3p_Hrd1p_Usa1p_Der1p (KLMA_70436_ERADL_sec_Cue1p_Ubc6p_Ubc7p_Yos9p_Hrd1p_Hrd3p_Der1p_Usa1p_complex)
   KLMA_70436_misf_G4 -> KLMA_70436_misf_G5  (endoplasmic reticulum)

7686. KLMA 70436 ERAD sec Dsk2p Rad23p Uba1p complex (KLMA_70436_ERAD7C_sec_Dsk2p_Rad23p_Uba1p_complex)
   KLMA 70436 misf G6 -> KLMA 70436 misfolding  (cytoplasm)

7687. KLMA_70436_degradation_misfolding_c
   KLMA 70436 misfolding -> KLMA 70436 subunit  (cytoplasm)

7688. r_KLMA_70436_subunit_degradation
   917 ATP + 917 H2O + KLMA 70436 subunit -> 917 H+ + 917 ADP + 917 phosphate + 43 L-glycine + 74 L-serine + 32 L-glutamate + 14 L-glutamine + 24 L-aspartate + 49 L-alanine + 25 L-asparagine + 30 L-arginine + 45 L-threonine + 10 L-cysteine + 4 L-tryptophan + 20 L-methionine + 80 L-leucine + 55 L-valine + 57 L-isoleucine + 36 L-lysine + 31 L-proline + 20 L-histidine + 33 L-phenylalanine + 25 L-tyrosine  (cytoplasm)

7689. KLMA_70436_cycle_accumulation
   KLMA_70436_misf -> KLMA_70436_misf2  (endoplasmic reticulum)

7690. KLMA_70436 Mature (KLMA_70436_Mature)
   KLMA_70436[Golgi] -> KLMA 70436 mature[Golgi]  (Golgi)

7691. KLMA_70443 folding into m (KLMA_70443_folding_m)
   KLMA 70443 peptide -> KLMA 70443 folding  (mitochondrion)

7692. KLMA_70443 Misfolding (KLMA_70443_misfold_m)
   KLMA 70443 folding -> KLMA 70443 misfolding  (mitochondrion)

7693. KLMA_70443 Misfolding (KLMA_70443_degradation_misfolding_m)
   KLMA 70443 misfolding -> KLMA 70443 subunit  (mitochondrion)

7694. KLMA_70444 folding into m (KLMA_70444_folding_m)
   KLMA 70444 peptide -> KLMA 70444 folding  (mitochondrion)

7695. KLMA_70444 Misfolding (KLMA_70444_misfold_m)
   KLMA 70444 folding -> KLMA 70444 misfolding  (mitochondrion)

7696. KLMA_70444 Misfolding (KLMA_70444_degradation_misfolding_m)
   KLMA 70444 misfolding -> KLMA 70444 subunit  (mitochondrion)

7697. KLMA_70448 folding into n (KLMA_70448_folding_n)
   KLMA 70448 peptide -> KLMA 70448 folding  (nucleus)

7698. KLMA_70448 Misfolding (KLMA_70448_misfold_n)
   KLMA 70448 folding -> KLMA 70448 misfolding  (nucleus)

7699. KLMA_70448 Misfolding (KLMA_70448_degradation_misfolding_n)
   KLMA 70448 misfolding -> KLMA 70448 subunit  (nucleus)

7700. KLMA_70455_ERAD2B
   KLMA_70455_misf -> KLMA_70455_misf_G1  (endoplasmic reticulum)

7701. KLMA_70455_ER no real function3 (KLMA_70455_ERAD3B)
   KLMA_70455_misf_G1 -> KLMA_70455_misf_G2  (endoplasmic reticulum)

7702. KLMA_70455_ER no real function4 (KLMA_70455_ERAD4B)
   KLMA_70455_misf_G2 -> KLMA_70455_misf_G3  (endoplasmic reticulum)

7703. KLMA 70455 GPImisfoldII (KLMA_70455_ERAD5B)
   KLMA_70455_misf_G3 -> KLMA_70455_misf_G4  (endoplasmic reticulum)

7704. KLMA_70455_Survaliancecplx formation of misfoled protein_Yos9p_Hrd3p_Hrd1p_Usa1p_Der1p (KLMA_70455_ERADL_sec_Cue1p_Ubc6p_Ubc7p_Yos9p_Hrd1p_Hrd3p_Der1p_Usa1p_complex)
   KLMA_70455_misf_G4 -> KLMA_70455_misf_G5  (endoplasmic reticulum)

7705. KLMA 70455 ERAD sec Dsk2p Rad23p Uba1p complex (KLMA_70455_ERAD7C_sec_Dsk2p_Rad23p_Uba1p_complex)
   KLMA 70455 misf G6 -> KLMA 70455 misfolding  (cytoplasm)

7706. KLMA_70455_degradation_misfolding_c
   KLMA 70455 misfolding -> KLMA 70455 subunit  (cytoplasm)

7707. r_KLMA_70455_subunit_degradation
   356 ATP + 356 H2O + KLMA 70455 subunit -> 356 H+ + 356 ADP + 356 phosphate + 28 L-glycine + 21 L-serine + 13 L-glutamate + 6 L-glutamine + 8 L-aspartate + 26 L-alanine + 9 L-asparagine + 6 L-arginine + 19 L-threonine + L-cysteine + 4 L-tryptophan + 7 L-methionine + 30 L-leucine + 20 L-valine + 10 L-isoleucine + 9 L-lysine + 13 L-proline + 8 L-histidine + 30 L-phenylalanine + 7 L-tyrosine  (cytoplasm)

7708. KLMA_70455_cycle_accumulation
   KLMA_70455_misf -> KLMA_70455_misf2  (endoplasmic reticulum)

7709. KLMA_70455 Mature (KLMA_70455_Mature)
   KLMA_70455[Golgi] -> KLMA 70455 mature[Golgi]  (Golgi)

7710. KLMA 70456 M9 ERAD2B (KLMA_70456_ERAD2B)
   KLMA_70456_M9_misf -> KLMA_70456_M9_misf_G1  (endoplasmic reticulum)

7711. KLMA 70456 M9 GPImisfoldII (KLMA_70456_ERAD5B)
   KLMA_70456_M9_misf_G3 -> KLMA_70456_M9_misf_G4  (endoplasmic reticulum)

7712. KLMA_70456_M9_Survaliancecplx formation of misfoled protein_Yos9p_Hrd3p_Hrd1p_Usa1p_Der1p (KLMA_70456_ERADL_sec_Cue1p_Ubc6p_Ubc7p_Yos9p_Hrd1p_Hrd3p_Der1p_Usa1p_complex)
   KLMA_70456_M9_misf_G4 -> KLMA_70456_M9_misf_G5  (endoplasmic reticulum)

7713. KLMA_70456_degradation_misfolding_c
   KLMA 70456 misfolding -> KLMA 70456 subunit  (cytoplasm)

7714. r_KLMA_70456_subunit_degradation
   924 ATP + 924 H2O + KLMA 70456 subunit -> 924 H+ + 924 ADP + 924 phosphate + 37 L-glycine + 54 L-serine + 34 L-glutamate + 19 L-glutamine + 39 L-aspartate + 41 L-alanine + 36 L-asparagine + 33 L-arginine + 46 L-threonine + 12 L-cysteine + 22 L-tryptophan + 13 L-methionine + 61 L-leucine + 39 L-valine + 56 L-isoleucine + 44 L-lysine + 31 L-proline + 15 L-histidine + 42 L-phenylalanine + 38 L-tyrosine  (cytoplasm)

7715. KLMA 70456 M9 cycle accumulation (KLMA_70456_cycle_accumulation)
   KLMA_70456_M9_misf -> KLMA_70456_M9_misf2  (endoplasmic reticulum)

7716. KLMA 70456 M8 GLNG Golgi N linked glycosylation I sec Och1p complex (KLMA_70456_GLNG_Golgi_N_linked_glycosylation_I_sec_Och1p_complex)
   5 GDP-alpha-D-mannose[Golgi] + KLMA 70456 M8[Golgi] -> 5 GDP[Golgi] + KLMA 70456 M8 GNG G1[Golgi]  (Golgi)

7717. KLMA 70456 M8 GLNG Golgi N linked glycosylation II sec MPOLI complex (KLMA_70456_GLNG_Golgi_N_linked_glycosylation_II_sec_MPOLI_complex)
   5 GDP-alpha-D-mannose[Golgi] + KLMA 70456 M8 GNG G1[Golgi] -> 5 GDP[Golgi] + KLMA 70456 M8 GNG G2[Golgi]  (Golgi)

7718. KLMA 70456 M8 GLNG Golgi N linked glycosylation III sec MPoLII complex (KLMA_70456_GLNG_Golgi_N_linked_glycosylation_III_sec_MPoLII_complex)
   39 GDP-alpha-D-mannose[Golgi] + KLMA 70456 M8 GNG G2[Golgi] -> 39 GDP[Golgi] + KLMA 70456 M8 GNG G3[Golgi]  (Golgi)

7719. KLMA 70456 M8 GLNG Golgi N linked glycosylation II sec Mnn1p Mnn2p Mnn5p complex (KLMA_70456_GLNG_Golgi_N_linked_glycosylation_II_sec_Mnn1p_Mnn2p_Mnn5p_complex)
   5 GDP-alpha-D-mannose[Golgi] + KLMA 70456 M8 GNG G3[Golgi] -> 5 GDP[Golgi] + KLMA 70456 M8 GNG G4[Golgi]  (Golgi)

7720. KLMA_70456_M8_GNG_G4 Mature (KLMA_70456_Mature)
   KLMA 70456 M8 GNG G4[Golgi] -> KLMA 70456 M8 GNG G4 mature[Golgi]  (Golgi)

7721. KLMA_70459_ERAD2B
   KLMA_70459_misf -> KLMA_70459_misf_G1  (endoplasmic reticulum)

7722. KLMA_70459_ER no real function3 (KLMA_70459_ERAD3B)
   KLMA_70459_misf_G1 -> KLMA_70459_misf_G2  (endoplasmic reticulum)

7723. KLMA_70459_ER no real function4 (KLMA_70459_ERAD4B)
   KLMA_70459_misf_G2 -> KLMA_70459_misf_G3  (endoplasmic reticulum)

7724. KLMA 70459 GPImisfoldII (KLMA_70459_ERAD5B)
   KLMA_70459_misf_G3 -> KLMA_70459_misf_G4  (endoplasmic reticulum)

7725. KLMA_70459_Survaliancecplx formation of misfoled protein_Yos9p_Hrd3p_Hrd1p_Usa1p_Der1p (KLMA_70459_ERADL_sec_Cue1p_Ubc6p_Ubc7p_Yos9p_Hrd1p_Hrd3p_Der1p_Usa1p_complex)
   KLMA_70459_misf_G4 -> KLMA_70459_misf_G5  (endoplasmic reticulum)

7726. KLMA 70459 ERAD sec Dsk2p Rad23p Uba1p complex (KLMA_70459_ERAD7C_sec_Dsk2p_Rad23p_Uba1p_complex)
   KLMA 70459 misf G6 -> KLMA 70459 misfolding  (cytoplasm)

7727. KLMA_70459_degradation_misfolding_c
   KLMA 70459 misfolding -> KLMA 70459 subunit  (cytoplasm)

7728. r_KLMA_70459_subunit_degradation
   594 ATP + 594 H2O + KLMA 70459 subunit -> 594 H+ + 594 ADP + 594 phosphate + 49 L-glycine + 32 L-serine + 10 L-glutamate + 11 L-glutamine + 13 L-aspartate + 44 L-alanine + 14 L-asparagine + 15 L-arginine + 23 L-threonine + 11 L-cysteine + 11 L-tryptophan + 6 L-methionine + 51 L-leucine + 34 L-valine + 51 L-isoleucine + 20 L-lysine + 10 L-proline + 7 L-histidine + 29 L-phenylalanine + 17 L-tyrosine  (cytoplasm)

7729. KLMA_70459_cycle_accumulation
   KLMA_70459_misf -> KLMA_70459_misf2  (endoplasmic reticulum)

7730. KLMA_70459 Mature (KLMA_70459_Mature)
   KLMA_70459[Golgi] -> KLMA 70459 mature[Golgi]  (Golgi)

7731. KLMA_70462_ERAD2B
   KLMA_70462_misf -> KLMA_70462_misf_G1  (endoplasmic reticulum)

7732. KLMA_70462_ER no real function3 (KLMA_70462_ERAD3B)
   KLMA_70462_misf_G1 -> KLMA_70462_misf_G2  (endoplasmic reticulum)

7733. KLMA_70462_ER no real function4 (KLMA_70462_ERAD4B)
   KLMA_70462_misf_G2 -> KLMA_70462_misf_G3  (endoplasmic reticulum)

7734. KLMA 70462 GPImisfoldII (KLMA_70462_ERAD5B)
   KLMA_70462_misf_G3 -> KLMA_70462_misf_G4  (endoplasmic reticulum)

7735. KLMA_70462_Survaliancecplx formation of misfoled protein_Yos9p_Hrd3p_Hrd1p_Usa1p_Der1p (KLMA_70462_ERADL_sec_Cue1p_Ubc6p_Ubc7p_Yos9p_Hrd1p_Hrd3p_Der1p_Usa1p_complex)
   KLMA_70462_misf_G4 -> KLMA_70462_misf_G5  (endoplasmic reticulum)

7736. KLMA 70462 ERAD sec Dsk2p Rad23p Uba1p complex (KLMA_70462_ERAD7C_sec_Dsk2p_Rad23p_Uba1p_complex)
   KLMA 70462 misf G6 -> KLMA 70462 misfolding  (cytoplasm)

7737. KLMA_70462_degradation_misfolding_c
   KLMA 70462 misfolding -> KLMA 70462 subunit  (cytoplasm)

7738. r_KLMA_70462_subunit_degradation
   674 ATP + 674 H2O + KLMA 70462 subunit -> 674 H+ + 674 ADP + 674 phosphate + 49 L-glycine + 45 L-serine + 19 L-glutamate + 7 L-glutamine + 13 L-aspartate + 50 L-alanine + 25 L-asparagine + 17 L-arginine + 30 L-threonine + 13 L-cysteine + 15 L-tryptophan + 19 L-methionine + 46 L-leucine + 39 L-valine + 33 L-isoleucine + 15 L-lysine + 16 L-proline + 8 L-histidine + 37 L-phenylalanine + 24 L-tyrosine  (cytoplasm)

7739. KLMA_70462_cycle_accumulation
   KLMA_70462_misf -> KLMA_70462_misf2  (endoplasmic reticulum)

7740. KLMA_70462 Mature (KLMA_70462_Mature)
   KLMA_70462[Golgi] -> KLMA 70462 mature[Golgi]  (Golgi)

7741. KLMA 80005 M9 ERAD2B (KLMA_80005_ERAD2B)
   KLMA_80005_M9_misf -> KLMA_80005_M9_misf_G1  (endoplasmic reticulum)

7742. KLMA 80005 M9 GPImisfoldII (KLMA_80005_ERAD5B)
   KLMA_80005_M9_misf_G3 -> KLMA_80005_M9_misf_G4  (endoplasmic reticulum)

7743. KLMA_80005_M9_Survaliancecplx formation of misfoled protein_Yos9p_Hrd3p_Hrd1p_Usa1p_Der1p (KLMA_80005_ERADL_sec_Cue1p_Ubc6p_Ubc7p_Yos9p_Hrd1p_Hrd3p_Der1p_Usa1p_complex)
   KLMA_80005_M9_misf_G4 -> KLMA_80005_M9_misf_G5  (endoplasmic reticulum)

7744. KLMA_80005_degradation_misfolding_c
   KLMA 80005 misfolding -> KLMA 80005 subunit  (cytoplasm)

7745. r_KLMA_80005_subunit_degradation
   564 ATP + 564 H2O + KLMA 80005 subunit -> 564 H+ + 564 ADP + 564 phosphate + 29 L-glycine + 33 L-serine + 21 L-glutamate + 11 L-glutamine + 10 L-aspartate + 40 L-alanine + 24 L-asparagine + 19 L-arginine + 20 L-threonine + 8 L-cysteine + 7 L-tryptophan + 15 L-methionine + 34 L-leucine + 42 L-valine + 26 L-isoleucine + 21 L-lysine + 18 L-proline + 7 L-histidine + 33 L-phenylalanine + 17 L-tyrosine  (cytoplasm)

7746. KLMA 80005 M9 cycle accumulation (KLMA_80005_cycle_accumulation)
   KLMA_80005_M9_misf -> KLMA_80005_M9_misf2  (endoplasmic reticulum)

7747. KLMA 80005 M8 GLNG Golgi N linked glycosylation I sec Och1p complex (KLMA_80005_GLNG_Golgi_N_linked_glycosylation_I_sec_Och1p_complex)
   GDP-alpha-D-mannose[Golgi] + KLMA 80005 M8[Golgi] -> GDP[Golgi] + KLMA 80005 M8 GNG G1[Golgi]  (Golgi)

7748. KLMA 80005 M8 GLNG Golgi N linked glycosylation II sec MPOLI complex (KLMA_80005_GLNG_Golgi_N_linked_glycosylation_II_sec_MPOLI_complex)
   GDP-alpha-D-mannose[Golgi] + KLMA 80005 M8 GNG G1[Golgi] -> GDP[Golgi] + KLMA 80005 M8 GNG G2[Golgi]  (Golgi)

7749. KLMA 80005 M8 GLNG Golgi N linked glycosylation III sec MPoLII complex (KLMA_80005_GLNG_Golgi_N_linked_glycosylation_III_sec_MPoLII_complex)
   7.8 GDP-alpha-D-mannose[Golgi] + KLMA 80005 M8 GNG G2[Golgi] -> 7.8 GDP[Golgi] + KLMA 80005 M8 GNG G3[Golgi]  (Golgi)

7750. KLMA 80005 M8 GLNG Golgi N linked glycosylation II sec Mnn1p Mnn2p Mnn5p complex (KLMA_80005_GLNG_Golgi_N_linked_glycosylation_II_sec_Mnn1p_Mnn2p_Mnn5p_complex)
   GDP-alpha-D-mannose[Golgi] + KLMA 80005 M8 GNG G3[Golgi] -> GDP[Golgi] + KLMA 80005 M8 GNG G4[Golgi]  (Golgi)

7751. KLMA_80005_M8_GNG_G4 Mature (KLMA_80005_Mature)
   KLMA 80005 M8 GNG G4[Golgi] -> KLMA 80005 M8 GNG G4 mature[Golgi]  (Golgi)

7752. KLMA_80006_ERAD2B
   KLMA_80006_misf -> KLMA_80006_misf_G1  (endoplasmic reticulum)

7753. KLMA_80006_ER no real function3 (KLMA_80006_ERAD3B)
   KLMA_80006_misf_G1 -> KLMA_80006_misf_G2  (endoplasmic reticulum)

7754. KLMA_80006_ER no real function4 (KLMA_80006_ERAD4B)
   KLMA_80006_misf_G2 -> KLMA_80006_misf_G3  (endoplasmic reticulum)

7755. KLMA 80006 GPImisfoldII (KLMA_80006_ERAD5B)
   KLMA_80006_misf_G3 -> KLMA_80006_misf_G4  (endoplasmic reticulum)

7756. KLMA_80006_Survaliancecplx formation of misfoled protein_Yos9p_Hrd3p_Hrd1p_Usa1p_Der1p (KLMA_80006_ERADL_sec_Cue1p_Ubc6p_Ubc7p_Yos9p_Hrd1p_Hrd3p_Der1p_Usa1p_complex)
   KLMA_80006_misf_G4 -> KLMA_80006_misf_G5  (endoplasmic reticulum)

7757. KLMA 80006 ERAD sec Dsk2p Rad23p Uba1p complex (KLMA_80006_ERAD7C_sec_Dsk2p_Rad23p_Uba1p_complex)
   KLMA 80006 misf G6 -> KLMA 80006 misfolding  (cytoplasm)

7758. KLMA_80006_degradation_misfolding_c
   KLMA 80006 misfolding -> KLMA 80006 subunit  (cytoplasm)

7759. r_KLMA_80006_subunit_degradation
   742 ATP + 742 H2O + KLMA 80006 subunit -> 742 H+ + 742 ADP + 742 phosphate + 44 L-glycine + 53 L-serine + 19 L-glutamate + 18 L-glutamine + 16 L-aspartate + 53 L-alanine + 25 L-asparagine + 12 L-arginine + 36 L-threonine + 10 L-cysteine + 14 L-tryptophan + 17 L-methionine + 49 L-leucine + 42 L-valine + 59 L-isoleucine + 23 L-lysine + 18 L-proline + 7 L-histidine + 38 L-phenylalanine + 19 L-tyrosine  (cytoplasm)

7760. KLMA_80006_cycle_accumulation
   KLMA_80006_misf -> KLMA_80006_misf2  (endoplasmic reticulum)

7761. KLMA_80006 Mature (KLMA_80006_Mature)
   KLMA_80006[Golgi] -> KLMA 80006 mature[Golgi]  (Golgi)

7762. KLMA_80007_ERAD2B
   KLMA_80007_misf -> KLMA_80007_misf_G1  (endoplasmic reticulum)

7763. KLMA_80007_ER no real function3 (KLMA_80007_ERAD3B)
   KLMA_80007_misf_G1 -> KLMA_80007_misf_G2  (endoplasmic reticulum)

7764. KLMA_80007_ER no real function4 (KLMA_80007_ERAD4B)
   KLMA_80007_misf_G2 -> KLMA_80007_misf_G3  (endoplasmic reticulum)

7765. KLMA 80007 GPImisfoldII (KLMA_80007_ERAD5B)
   KLMA_80007_misf_G3 -> KLMA_80007_misf_G4  (endoplasmic reticulum)

7766. KLMA_80007_Survaliancecplx formation of misfoled protein_Yos9p_Hrd3p_Hrd1p_Usa1p_Der1p (KLMA_80007_ERADL_sec_Cue1p_Ubc6p_Ubc7p_Yos9p_Hrd1p_Hrd3p_Der1p_Usa1p_complex)
   KLMA_80007_misf_G4 -> KLMA_80007_misf_G5  (endoplasmic reticulum)

7767. KLMA 80007 ERAD sec Dsk2p Rad23p Uba1p complex (KLMA_80007_ERAD7C_sec_Dsk2p_Rad23p_Uba1p_complex)
   KLMA 80007 misf G6 -> KLMA 80007 misfolding  (cytoplasm)

7768. KLMA_80007_degradation_misfolding_c
   KLMA 80007 misfolding -> KLMA 80007 subunit  (cytoplasm)

7769. r_KLMA_80007_subunit_degradation
   735 ATP + 735 H2O + KLMA 80007 subunit -> 735 H+ + 735 ADP + 735 phosphate + 44 L-glycine + 55 L-serine + 22 L-glutamate + 13 L-glutamine + 15 L-aspartate + 54 L-alanine + 24 L-asparagine + 10 L-arginine + 25 L-threonine + 11 L-cysteine + 13 L-tryptophan + 17 L-methionine + 50 L-leucine + 38 L-valine + 61 L-isoleucine + 27 L-lysine + 21 L-proline + 10 L-histidine + 39 L-phenylalanine + 18 L-tyrosine  (cytoplasm)

7770. KLMA_80007_cycle_accumulation
   KLMA_80007_misf -> KLMA_80007_misf2  (endoplasmic reticulum)

7771. KLMA_80007 Mature (KLMA_80007_Mature)
   KLMA_80007[Golgi] -> KLMA 80007 mature[Golgi]  (Golgi)

7772. KLMA 80015 M9 ERAD2B (KLMA_80015_ERAD2B)
   KLMA_80015_M9_misf -> KLMA_80015_M9_misf_G1  (endoplasmic reticulum)

7773. KLMA 80015 M9 GPImisfoldII (KLMA_80015_ERAD5B)
   KLMA_80015_M9_misf_G3 -> KLMA_80015_M9_misf_G4  (endoplasmic reticulum)

7774. KLMA_80015_M9_Survaliancecplx formation of misfoled protein_Yos9p_Hrd3p_Hrd1p_Usa1p_Der1p (KLMA_80015_ERADL_sec_Cue1p_Ubc6p_Ubc7p_Yos9p_Hrd1p_Hrd3p_Der1p_Usa1p_complex)
   KLMA_80015_M9_misf_G4 -> KLMA_80015_M9_misf_G5  (endoplasmic reticulum)

7775. KLMA_80015_degradation_misfolding_c
   KLMA 80015 misfolding -> KLMA 80015 subunit  (cytoplasm)

7776. r_KLMA_80015_subunit_degradation
   730 ATP + 730 H2O + KLMA 80015 subunit -> 730 H+ + 730 ADP + 730 phosphate + 44 L-glycine + 53 L-serine + 17 L-glutamate + 17 L-glutamine + 18 L-aspartate + 36 L-alanine + 29 L-asparagine + 22 L-arginine + 26 L-threonine + 9 L-cysteine + 18 L-tryptophan + 23 L-methionine + 50 L-leucine + 45 L-valine + 42 L-isoleucine + 15 L-lysine + 23 L-proline + 11 L-histidine + 36 L-phenylalanine + 29 L-tyrosine  (cytoplasm)

7777. KLMA 80015 M9 cycle accumulation (KLMA_80015_cycle_accumulation)
   KLMA_80015_M9_misf -> KLMA_80015_M9_misf2  (endoplasmic reticulum)

7778. KLMA 80015 M8 GLNG Golgi N linked glycosylation I sec Och1p complex (KLMA_80015_GLNG_Golgi_N_linked_glycosylation_I_sec_Och1p_complex)
   3 GDP-alpha-D-mannose[Golgi] + KLMA 80015 M8[Golgi] -> 3 GDP[Golgi] + KLMA 80015 M8 GNG G1[Golgi]  (Golgi)

7779. KLMA 80015 M8 GLNG Golgi N linked glycosylation II sec MPOLI complex (KLMA_80015_GLNG_Golgi_N_linked_glycosylation_II_sec_MPOLI_complex)
   3 GDP-alpha-D-mannose[Golgi] + KLMA 80015 M8 GNG G1[Golgi] -> 3 GDP[Golgi] + KLMA 80015 M8 GNG G2[Golgi]  (Golgi)